Phosphatidylethanolamine Biosynthesis PE(15:0/22:5(4Z,7Z,10Z,13Z,19Z)-O(16,17)) (SMP0127157, PW128776)

Organism: Homo sapiens
Category: Metabolite Pathway / Metabolic

Reactions among these elements:
1. Ethanolamine + Adenosine triphosphate => O-Phosphoethanolamine + Adenosine diphosphate + Hydrogen Ion; enzyme: Choline/ethanolamine kinase (CHKA)
2. Cytidine triphosphate + O-Phosphoethanolamine => Pyrophosphate + CDP-ethanolamine; enzyme: Ethanolamine-phosphate cytidylyltransferase (PCYT2)

Proteins:
Choline/ethanolamine kinase (CHKB, Q9Y259); Ethanolamine-phosphate cytidylyltransferase (PCYT2, Q99447); PhosphatidylSerine SYnthase; Choline/EthanolaminePhosphoTransferase

Genes in the diagram:
CHKA, PTDSS1, PISD, CEPT1

Metabolites:
Adenosine diphosphate; Adenosine triphosphate; Carbon dioxide; CDP-ethanolamine; Choline; Cytidine monophosphate; Cytidine triphosphate; Ethanolamine; Hydrogen Ion; L-Serine; O-Phosphoethanolamine; Phosphatidylcholine; Pyrophosphate

Summary:
Phosphatidylethanolamines (PE) are a class of phospholipids that incorporate a phosphoric acid headgroup into a diacylglycerol backbone. They are the second most abundant phospholipid in eukaryotic cell membranes, and contrary to phosphatidylcholine, it is concentrated with phosphatidylserine in the cell membrane's inner leaflet. In Homo sapiens, there exist two phosphatidylethanolamine biosynthesis pathways. In the visualization, all enzymes that are dark green in colour are membrane-localized. The first pathway synthesizes phosphatidylethanolamine from ethanolamine via the Kennedy pathway. First, the cytosol-localized enzyme choline/ethanolamine kinase catalyzes the conversion of choline into phosphocholine. Second, choline-phosphate cytidylyltransferase, localized to the endoplasmic reticulum membrane, catalyzes the conversion of phosphocholine to CDP-choline. Last, choline/ethanolaminephosphotransferase catalyzes phosphatidylcholine biosynthesis from CDP-choline. It requires either magnesium or manganese ions as cofactors. Phosphatidylethanolamine is also synthesized from phosphatidylserine at the mitochondrial inner membrane by phosphatidylserine decarboxylase. Phosphatidylserine, itself, is synthesized using a base-exchange reaction with phosphatidylcholine. This reaction is catalyzed by phosphatidylserine synthase which is located in the endoplasmic reticulum membrane.

References:
PMID 22791820, PMID 10893425, PMID 19915674, PMID 1618328, PMID 16554811, PMID 15489334, PMID 9083101, PMID 14702039